AGORA 1.03 Roseburia inulinivorans DSM 16841: Exchange/demand reaction
Organism: Roseburia inulinivorans DSM 16841
137 reactions and 116 genes.

1. Demand for ATP, Cytosolic (DM_atp_c_)
   ATP + H2O -> ADP + H+ + phosphate  (cytosol)

2. DNA replication (dreplication)
   -> DNA replication  (cytosol)
   Genes: (622312.4.peg.1016 and 622312.4.peg.2805 and 622312.4.peg.2884 and 622312.4.peg.2885 and 622312.4.peg.2888 and 622312.4.peg.2889 and 622312.4.peg.3053 and 622312.4.peg.3527 and 622312.4.peg.439) or (622312.4.peg.158 and 622312.4.peg.2187) or (622312.4.peg.2070 and 622312.4.peg.3854 and 622312.4.peg.399 and 622312.4.peg.914) or (622312.4.peg.2088 and 622312.4.peg.3872) or 622312.4.peg.2225 or (622312.4.peg.2496 and 622312.4.peg.2663 and 622312.4.peg.3134 and 622312.4.peg.46 and 622312.4.peg.47) or (622312.4.peg.277 and 622312.4.peg.440) or 622312.4.peg.3878 or (622312.4.peg.83 and 622312.4.peg.84) or 622312.4.peg.855

3. Protein biosynthesis (pbiosynthesis)
   -> Protein biosynthesis  (cytosol)
   Genes: 622312.4.peg.1125 and 622312.4.peg.115 and 622312.4.peg.1350 and 622312.4.peg.1770 and 622312.4.peg.1774 and 622312.4.peg.1775 and 622312.4.peg.1776 and 622312.4.peg.1781 and 622312.4.peg.1782 and 622312.4.peg.1832 and 622312.4.peg.1833 and 622312.4.peg.1834 and 622312.4.peg.1835 and 622312.4.peg.1836 and 622312.4.peg.1837 and 622312.4.peg.1838 and 622312.4.peg.1839 and 622312.4.peg.1840 and 622312.4.peg.1841 and 622312.4.peg.1842 and 622312.4.peg.1843 and 622312.4.peg.1844 and 622312.4.peg.1845 and 622312.4.peg.1846 and 622312.4.peg.1847 and 622312.4.peg.1848 and 622312.4.peg.1849 and 622312.4.peg.1850 and 622312.4.peg.1851 and 622312.4.peg.1852 and 622312.4.peg.1858 and 622312.4.peg.1860 and 622312.4.peg.1861 and 622312.4.peg.1862 and 622312.4.peg.1864 and 622312.4.peg.1957 and 622312.4.peg.1958 and 622312.4.peg.1966 and 622312.4.peg.2008 and 622312.4.peg.2044 and 622312.4.peg.2166 and 622312.4.peg.2167 and 622312.4.peg.2226 and 622312.4.peg.2237 and 622312.4.peg.2689 and 622312.4.peg.2759 and 622312.4.peg.2883 and 622312.4.peg.2931 and 622312.4.peg.2932 and 622312.4.peg.3019 and 622312.4.peg.310 and 622312.4.peg.3132 and 622312.4.peg.3262 and 622312.4.peg.3308 and 622312.4.peg.3310 and 622312.4.peg.3427 and 622312.4.peg.3428 and 622312.4.peg.3444 and 622312.4.peg.3528 and 622312.4.peg.3767 and 622312.4.peg.3871 and 622312.4.peg.3873 and 622312.4.peg.3877 and 622312.4.peg.41 and 622312.4.peg.434 and 622312.4.peg.55 and 622312.4.peg.60 and 622312.4.peg.713 and 622312.4.peg.721 and 622312.4.peg.722 and 622312.4.peg.723 and 622312.4.peg.724 and 622312.4.peg.844 and 622312.4.peg.902 and 622312.4.peg.925 and 622312.4.peg.926

4. RNA transcription (rtranscription)
   -> RNA transcription  (cytosol)
   Genes: 622312.4.peg.1339 and 622312.4.peg.1778 and 622312.4.peg.1779 and 622312.4.peg.1780 and 622312.4.peg.1863 and 622312.4.peg.2160 and 622312.4.peg.2882 and 622312.4.peg.3052 and 622312.4.peg.409 and 622312.4.peg.45 and 622312.4.peg.58

Boundary reactions, cytosol, leaves the system: cardiolipin (tetratetradecanoyl, n-C14:0); cardiolipin (tetrahexadecanoyl, n-C16:0); cardiolipin (tetraoctadecanoyl, n-C18:0); cardiolipin (14-methyl-pentadecanoyl, iso-C16).

Boundary reactions, cytosol, both ways: 4,5-dihydroxy-2,3-pentanedione; Produced biomass; 5,6-Dimethylbenzimidazole.

Boundary reactions, extracellular space, both ways: (S)-propane-1,2-diol; meso-2,6-Diaminoheptanedioate; chenodeoxycholate; acetate; acetaldehyde; N-acetyl-D-glucosamine; Adenosylcobalamin; L-alanine; L-alanyl-L-aspartate; L-alanyl-L-glutamine; L-alanyl-L-glutamate; L-alanylglycine; L-alanyl-L-histidine; L-alanyl-L-leucine; L-alanyl-L-threonine; Allantoin; Amylopectin, 900 repeat units; L-arabinose; Arbutin; L-asparagine; L-aspartate(1-); Biotin; butyrate; calcium(2+); Cob(I)alamin; Cob(II)alamin; Cadmium; cellobiose; L-cysteinylglycine; Cholate; Chloride; carbon dioxide; Co2+; cytosine; Cu2+; L-cysteine; glycochenodeoxycholate; Dephospho-CoA; 2-deoxy-D-ribose; ethanol; Fe2+; Fe3+; Formate; D-Fructose; L-fucose; D-Galactose; glycocholate; D-glucose; L-glutamine; L-glutamate(1-); Glycine; Glycyl-L-asparagine; Glycyl-L-aspartate; Gly-Cys; Glycyl-L-glutamine; Glycyl-L-glutamate; Glycylleucine; Glycyl-L-methionine; Glycylphenylalanine; Glycylproline; Glycyl-L-tyrosine; proton; Hydrogen; Water; Hexadecanoate (n-C16:0); Hg2+; L-histidine; Hypoxanthine; L-isoleucine; Chicory inulin, 30 monosaccharide units (29 fru, 1 glc) on average; potassium; Kestose (2 fru, 1 glc inulin-type fructo-oligosaccharide); Kestopentaose (4 fru, 1 glc inulin-type fructo-oligosaccharide); Kestotetraose (3 fru, 1 glc inulin-type fructo-oligosaccharide); (R)-lactate; (S)-lactate; L-leucine; L-lysinium(1+); Maltose; Maltohexaose; maltotriose; Melibiose; D-Methionine; L-methionine; L-methionyl-L-alanine; L-methionine-R-sulfoxide; L-Methionine Sulfoxide; magnesium; Mn2+; Sodium; Nicotinate; Ammonium; Nitrate; O2; octadecanoate (n-C18:0); Lead; L-phenylalanine; hydrogenphosphate; (R)-Pantothenate; propionate; L-proline; Putrescine; pullulan (n=1200 repeat units, alpha-1,4 and alph-1,6 bounds); Pyridoxal; D-ribose; Riboflavin; Salicin; L-serine; sulfate; Spermidine; starch, structure 1 (1,6-{7[1,4-Glc], 4[1,4-Glc]}); starch, structure 2 (1,6-{2[1,4-Glc], [1,4-Glc]}); Sucrose; Taurine; taurocholate; taurochenodeoxycholate; Thiamin; L-threonine; L-tryptophan; tetradecanoate (n-C14:0); L-tyrosine; uracil; Urea; L-valine; aldehydo-D-xylose; Zinc.